One subsystem of Gut microbiome atlas model msp_0455, a genome-scale metabolic model of Candidatus Gastranaerophilales sp1 (metagenomic species pangenome msp_0455): 5 reactions.
The model file names no subsystems; reactions are grouped by the subsystem or pathway that their identifiers have in BiGG, VMH, KEGG or MetaCyc, so a group may be only a fragment of its pathway.

- PPi + Biotinyl-5-AMP -> ATP + H+ + BIOT in the cytosol. Biotin:CoA ligase (AMP-forming) (EC 6.2.1.11, 6.3.4.9, 6.3.4.10, 6.3.4.11, 6.3.4.15), no gene assigned.
- ATP + CO2 + 7-8-Diaminononanoate -> ADP + Phosphate + 3 H+ + Dethiobiotin in the cytosol. 7,8-Diaminononanoate:carbon-dioxide cyclo-ligase (EC 6.3.3.3), no gene assigned.
- L-Alanine + H+ + Pimeloyl-CoA -> CoA + CO2 + 8-Amino-7-oxononanoate in the cytosol. 6-Carboxyhexanoyl-CoA:L-alanine C-carboxyhexanoyltransferase (EC 2.3.1.47), no gene assigned.
- 7-8-Diaminononanoate + S-Adenosyl-4-methylthio-2-oxobutanoate -> S-Adenosyl-L-methionine + 8-Amino-7-oxononanoate in the cytosol. S-Adenosyl-L-methionine:8-amino-7-oxononanoate aminotransferase (EC 2.6.1.62), no gene assigned.
- Biotinyl-5-AMP + Apo-[carboxylase] -> AMP + Holo-[carboxylase] in the cytosol. Biotinyl-5'-AMP:apo-[carboxylase] ligase (AMP-forming) (EC 6.3.4.9, 6.3.4.10, 6.3.4.11, 6.3.4.15), no gene assigned.

Subsystem: Biotin metabolism